mevalonate pathway I in an organism or community that the file does not name
Subsystem of SGB_010 (petemeng/metagenomics-best-practices), a genome-scale metabolic model of an organism or community that the file does not name. It holds 25 reactions and 5 genes.

reaction | equation | compartment | EC | gene rule | PMID
rxn00598_c0: Succinyl-CoA:acetyl-CoA C-acyltransferase | CoA + 3-Oxoadipyl-CoA → Acetyl-CoA + Succinyl-CoA | cytosol | 2.3.1.16, 2.3.1.9 | SGB_010__k141_19177_167 | -
rxn00178_c0: Acetyl-CoA:acetyl-CoA C-acetyltransferase | 2 Acetyl-CoA ⇌ CoA + Acetoacetyl-CoA | cytosol | 2.3.1.9 | SGB_010__k141_19177_167 | -
rxn01454_c0: acetyl-CoA:acetoacetyl-CoA C-acetyltransferase (thioester-hydrolysing, carboxymethyl-forming) | H2O + Acetyl-CoA + Acetoacetyl-CoA → H+ + CoA + HMG-CoA | cytosol | 2.3.3.10 | SGB_010__k141_19177_171 | -
rxn01501_c0: (R)-Mevalonate:NADP+ oxidoreductase (CoA acylating) | 2 H+ + 2 NADPH + HMG-CoA → 2 NADP + CoA + Mevalonic acid | cytosol | 1.1.1.34 | SGB_010__k141_4887_115 | -
rxn01607_c0: ATP:(R)-mevalonate 5-phosphotransferase | ATP + Mevalonic acid → H+ + ADP + 5-phosphomevalonate | cytosol | 2.7.1.36 | SGB_010__k141_2938_29 | -
rxn00676_c0: acetyl-CoA:propanoyl-CoA 2-C-acetyltransferase | Acetyl-CoA + Propionyl-CoA ⇌ CoA + 2-Methylacetoacetyl-CoA | cytosol | 2.3.1.16, 2.3.1.9 | SGB_010__k141_19177_167 | -
rxn00874_c0: butanoyl-CoA:acetyl-CoA C-butanoyltransferase | Acetyl-CoA + Butyryl-CoA ⇌ CoA + 3-Oxohexanoyl-CoA | cytosol | 2.3.1.9 | SGB_010__k141_19177_167 | -
rxn02680_c0: Octanoyl-CoA:acetyl-CoA C-acyltransferase | Acetyl-CoA + Octanoyl-CoA ⇌ CoA + 3-Oxodecanoyl-CoA | cytosol | 2.3.1.16, 2.3.1.9 | SGB_010__k141_19177_167 | -
rxn02804_c0: myristoyl-CoA:acetylCoA C-myristoyltransferase | Acetyl-CoA + Myristoyl-CoA ⇌ CoA + 3-Oxopalmitoyl-CoA | cytosol | 2.3.1.16, 2.3.1.9 | SGB_010__k141_19177_167 | -
rxn03243_c0: Decanoyl-CoA:acetyl-CoA C-acyltransferase | Acetyl-CoA + Decanoyl-CoA ⇌ CoA + 3-Oxododecanoyl-CoA | cytosol | 2.3.1.16, 2.3.1.9 | SGB_010__k141_19177_167 | -
rxn03248_c0: Hexanoyl-CoA:acetyl-CoA C-acyltransferase | Acetyl-CoA + Hexanoyl-CoA ⇌ CoA + 3-Oxooctanoyl-CoA | cytosol | 2.3.1.16, 2.3.1.9 | SGB_010__k141_19177_167 | -
rxn03796_c0: rxn03796 | CoA + Benzoyl acetyl-CoA ⇌ H+ + Acetyl-CoA + Benzoyl-CoA | cytosol | 2.3.1.16, 2.3.1.9 | SGB_010__k141_19177_167 | -
rxn05831_c0: Acyl-CoA:acetyl-CoA C-acyltransferase | Acetyl-CoA + Acyl-CoA ⇌ CoA + 3-Oxoacyl-CoA | cytosol | 2.3.1.16, 2.3.1.9 | SGB_010__k141_19177_167 | -
rxn06510_c0: Lauroyl-CoA:acetyl-CoA C-acyltransferase | Acetyl-CoA + Lauroyl-CoA ⇌ CoA + 3-Oxotetradecanoyl-CoA | cytosol | 2.3.1.16, 2.3.1.9 | SGB_010__k141_19177_167 | -
rxn07681_c0: rxn07681 | Acetyl-CoA + OPC6-CoA ⇌ CoA + 3-Oxo-OPC8-CoA | cytosol | 2.3.1.16, 2.3.1.9 | SGB_010__k141_19177_167 | -
rxn07685_c0: rxn07685 | Acetyl-CoA + OPC4-CoA ⇌ CoA + 3-Oxo-OPC6-CoA | cytosol | 2.3.1.16, 2.3.1.9 | SGB_010__k141_19177_167 | -
rxn07689_c0: rxn07689 | Acetyl-CoA + (+)-7-Isojasmonic acid CoA ⇌ CoA + 3-Oxo-OPC4-CoA | cytosol | 2.3.1.16, 2.3.1.9 | SGB_010__k141_19177_167 | -
rxn07727_c0: rxn07727 | Acetyl-CoA + (4Z,7Z,10Z,13Z,16Z,19Z)-Docosahexaenoyl-CoA ⇌ CoA + (6Z,9Z,12Z,15Z,18Z,21Z)-3-Oxotetracosahexa-6,9,12,15,18,21-enoyl-CoA | cytosol | 2.3.1.16, 2.3.1.9 | SGB_010__k141_19177_167 | -
rxn07743_c0: rxn07743 | Acetyl-CoA + (4Z,7Z,10Z,13Z,16Z)-Docosapentaenoyl-CoA ⇌ CoA + (6Z,9Z,12Z,15Z,18Z)-3-Oxotetracosapenta-6,9,12,15,18-enoyl-CoA | cytosol | 2.3.1.16, 2.3.1.9 | SGB_010__k141_19177_167 | -
rxn07880_c0: 7-methyl-3-oxo-6-octenoyl-CoA:acetyl-CoA C-acyltransferase | CoA + 7-Methyl-3-oxo-6-octenoyl-CoA ⇌ Acetyl-CoA + 5-Methylhex-4-enoyl-CoA | cytosol | 2.3.1.16, 2.3.1.9 | SGB_010__k141_19177_167 | -
rxn07884_c0: 3-methylcrotonyl-CoA:acetyl-CoA C-acyltransferase | CoA + 5-Methyl-3-oxo-4-hexenoyl-CoA ⇌ H+ + Acetyl-CoA + Dimethylacryloyl-CoA | cytosol | 2.3.1.16, 2.3.1.9 | SGB_010__k141_19177_167 | -
rxn00830_c0: Isopentenyl-diphosphate delta3-delta2-isomerase | Isopentenyldiphosphate ⇌ DMAPP | cytosol | 5.3.3.2 | SGB_010__k141_3973_43 | -
rxn03288_c0: acetyl-CoA C-acyltransferase, putative / 3-ketoacyl-CoA thiolase, putative | CoA + 3alpha,7alpha-Dihydroxy-5beta-24-oxocholestanoyl-CoA → Propionyl-CoA + Chenodeoxyglycocholoyl-CoA | cytosol | 2.3.1.16, 2.3.1.9 | SGB_010__k141_19177_167 | -
rxn08767_c0: 3-ketoacyl-CoA thiolase | CoA + 3-Oxostearoyl-CoA → H+ + Acetyl-CoA + Palmitoyl-CoA | cytosol | 2.3.1.16, 2.3.1.9 | SGB_010__k141_19177_167 | -
rxn13773_c0: Isopentenyl phosphate isomerase | Isopentenyl phosphate ⇌ DMAP | cytosol | 5.3.3.2 | SGB_010__k141_3973_43 | -

Genes: SGB_010__k141_19177_167, SGB_010__k141_3973_43, SGB_010__k141_19177_171, SGB_010__k141_4887_115, SGB_010__k141_2938_29